Glycerol-3-phosphate dehydrogenase [NAD(+)], cytoplasmic (gene GPD1, UniProt P21695, HMDBP00837, locus 12q12-q13); also called GPD-C, GPDH-C (part 49 of 162)

Organism: Homo sapiens

Pathways
Cardiolipin Biosynthesis CL(i-12:0/i-20:0/i-21:0/i-18:0) (SMP53929); Cardiolipin Biosynthesis CL(i-12:0/i-20:0/i-21:0/i-19:0) (SMP53930); Cardiolipin Biosynthesis CL(i-12:0/i-20:0/i-21:0/i-20:0) (SMP53931); Cardiolipin Biosynthesis CL(i-12:0/i-20:0/i-21:0/i-21:0) (SMP53932); Cardiolipin Biosynthesis CL(i-12:0/i-20:0/i-21:0/i-22:0) (SMP53933); Cardiolipin Biosynthesis CL(i-12:0/i-20:0/i-21:0/i-24:0) (SMP53934); Cardiolipin Biosynthesis CL(i-12:0/i-20:0/i-22:0/18:2(9Z,11Z)) (SMP53935); Cardiolipin Biosynthesis CL(i-12:0/i-20:0/i-22:0/a-13:0) (SMP53936); Cardiolipin Biosynthesis CL(i-12:0/i-20:0/i-22:0/a-15:0) (SMP53937); Cardiolipin Biosynthesis CL(i-12:0/i-20:0/i-22:0/a-17:0) (SMP53938); Cardiolipin Biosynthesis CL(i-12:0/i-20:0/i-22:0/a-21:0) (SMP53939); Cardiolipin Biosynthesis CL(i-12:0/i-20:0/i-22:0/a-25:0) (SMP53940); Cardiolipin Biosynthesis CL(i-12:0/i-20:0/i-22:0/i-12:0) (SMP53941); Cardiolipin Biosynthesis CL(i-12:0/i-20:0/i-22:0/i-13:0) (SMP53942); Cardiolipin Biosynthesis CL(i-12:0/i-20:0/i-22:0/i-14:0) (SMP53943); Cardiolipin Biosynthesis CL(i-12:0/i-20:0/i-22:0/i-15:0) (SMP53944); Cardiolipin Biosynthesis CL(i-12:0/i-20:0/i-22:0/i-16:0) (SMP53945); Cardiolipin Biosynthesis CL(i-12:0/i-20:0/i-22:0/i-17:0) (SMP53946); Cardiolipin Biosynthesis CL(i-12:0/i-20:0/i-22:0/i-18:0) (SMP53947); Cardiolipin Biosynthesis CL(i-12:0/i-20:0/i-22:0/i-19:0) (SMP53948); Cardiolipin Biosynthesis CL(i-12:0/i-20:0/i-22:0/i-20:0) (SMP53949); Cardiolipin Biosynthesis CL(i-12:0/i-20:0/i-22:0/i-21:0) (SMP53950); Cardiolipin Biosynthesis CL(i-12:0/i-20:0/i-22:0/i-22:0) (SMP53951); Cardiolipin Biosynthesis CL(i-12:0/i-20:0/i-22:0/i-24:0) (SMP53952); Cardiolipin Biosynthesis CL(i-12:0/i-20:0/i-24:0/18:2(9Z,11Z)) (SMP53953); Cardiolipin Biosynthesis CL(i-12:0/i-20:0/i-24:0/a-13:0) (SMP53954); Cardiolipin Biosynthesis CL(i-12:0/i-20:0/i-24:0/a-15:0) (SMP53955); Cardiolipin Biosynthesis CL(i-12:0/i-20:0/i-24:0/a-17:0) (SMP53956); Cardiolipin Biosynthesis CL(i-12:0/i-20:0/i-24:0/a-21:0) (SMP53957); Cardiolipin Biosynthesis CL(i-12:0/i-20:0/i-24:0/a-25:0) (SMP53958); Cardiolipin Biosynthesis CL(i-12:0/i-20:0/i-24:0/i-12:0) (SMP53959); Cardiolipin Biosynthesis CL(i-12:0/i-20:0/i-24:0/i-13:0) (SMP53960); Cardiolipin Biosynthesis CL(i-12:0/i-20:0/i-24:0/i-14:0) (SMP53961); Cardiolipin Biosynthesis CL(i-12:0/i-20:0/i-24:0/i-15:0) (SMP53962); Cardiolipin Biosynthesis CL(i-12:0/i-20:0/i-24:0/i-16:0) (SMP53963); Cardiolipin Biosynthesis CL(i-12:0/i-20:0/i-24:0/i-17:0) (SMP53964); Cardiolipin Biosynthesis CL(i-12:0/i-20:0/i-24:0/i-18:0) (SMP53965); Cardiolipin Biosynthesis CL(i-12:0/i-20:0/i-24:0/i-19:0) (SMP53966); Cardiolipin Biosynthesis CL(i-12:0/i-20:0/i-24:0/i-20:0) (SMP53967); Cardiolipin Biosynthesis CL(i-12:0/i-20:0/i-24:0/i-21:0) (SMP53968); Cardiolipin Biosynthesis CL(i-12:0/i-20:0/i-24:0/i-22:0) (SMP53969); Cardiolipin Biosynthesis CL(i-12:0/i-20:0/i-24:0/i-24:0) (SMP53970); Cardiolipin Biosynthesis CL(i-12:0/i-21:0/18:2(9Z,11Z)/18:2(9Z,11Z)) (SMP53971); Cardiolipin Biosynthesis CL(i-12:0/i-21:0/18:2(9Z,11Z)/a-13:0) (SMP53972); Cardiolipin Biosynthesis CL(i-12:0/i-21:0/18:2(9Z,11Z)/a-15:0) (SMP53973); Cardiolipin Biosynthesis CL(i-12:0/i-21:0/18:2(9Z,11Z)/a-17:0) (SMP53974); Cardiolipin Biosynthesis CL(i-12:0/i-21:0/18:2(9Z,11Z)/a-21:0) (SMP53975); Cardiolipin Biosynthesis CL(i-12:0/i-21:0/18:2(9Z,11Z)/a-25:0) (SMP53976); Cardiolipin Biosynthesis CL(i-12:0/i-21:0/18:2(9Z,11Z)/i-12:0) (SMP53977); Cardiolipin Biosynthesis CL(i-12:0/i-21:0/18:2(9Z,11Z)/i-13:0) (SMP53978); Cardiolipin Biosynthesis CL(i-12:0/i-21:0/18:2(9Z,11Z)/i-14:0) (SMP53979); Cardiolipin Biosynthesis CL(i-12:0/i-21:0/18:2(9Z,11Z)/i-15:0) (SMP53980); Cardiolipin Biosynthesis CL(i-12:0/i-21:0/18:2(9Z,11Z)/i-16:0) (SMP53981); Cardiolipin Biosynthesis CL(i-12:0/i-21:0/18:2(9Z,11Z)/i-17:0) (SMP53982); Cardiolipin Biosynthesis CL(i-12:0/i-21:0/18:2(9Z,11Z)/i-18:0) (SMP53983); Cardiolipin Biosynthesis CL(i-12:0/i-21:0/18:2(9Z,11Z)/i-19:0) (SMP53984); Cardiolipin Biosynthesis CL(i-12:0/i-21:0/18:2(9Z,11Z)/i-20:0) (SMP53985); Cardiolipin Biosynthesis CL(i-12:0/i-21:0/18:2(9Z,11Z)/i-21:0) (SMP53986); Cardiolipin Biosynthesis CL(i-12:0/i-21:0/18:2(9Z,11Z)/i-22:0) (SMP53987); Cardiolipin Biosynthesis CL(i-12:0/i-21:0/18:2(9Z,11Z)/i-24:0) (SMP53988); Cardiolipin Biosynthesis CL(i-12:0/i-21:0/a-13:0/18:2(9Z,11Z)) (SMP53989); Cardiolipin Biosynthesis CL(i-12:0/i-21:0/a-13:0/a-13:0) (SMP53990); Cardiolipin Biosynthesis CL(i-12:0/i-21:0/a-13:0/a-15:0) (SMP53991); Cardiolipin Biosynthesis CL(i-12:0/i-21:0/a-13:0/a-17:0) (SMP53992); Cardiolipin Biosynthesis CL(i-12:0/i-21:0/a-13:0/a-21:0) (SMP53993); Cardiolipin Biosynthesis CL(i-12:0/i-21:0/a-13:0/a-25:0) (SMP53994); Cardiolipin Biosynthesis CL(i-12:0/i-21:0/a-13:0/i-12:0) (SMP53995); Cardiolipin Biosynthesis CL(i-12:0/i-21:0/a-13:0/i-13:0) (SMP53996); Cardiolipin Biosynthesis CL(i-12:0/i-21:0/a-13:0/i-14:0) (SMP53997); Cardiolipin Biosynthesis CL(i-12:0/i-21:0/a-13:0/i-15:0) (SMP53998); Cardiolipin Biosynthesis CL(i-12:0/i-21:0/a-13:0/i-16:0) (SMP53999); Cardiolipin Biosynthesis CL(i-12:0/i-21:0/a-13:0/i-17:0) (SMP54000); Cardiolipin Biosynthesis CL(i-12:0/i-21:0/a-13:0/i-18:0) (SMP54001); Cardiolipin Biosynthesis CL(i-12:0/i-21:0/a-13:0/i-19:0) (SMP54002); Cardiolipin Biosynthesis CL(i-12:0/i-21:0/a-13:0/i-20:0) (SMP54003); Cardiolipin Biosynthesis CL(i-12:0/i-21:0/a-13:0/i-21:0) (SMP54004); Cardiolipin Biosynthesis CL(i-12:0/i-21:0/a-13:0/i-22:0) (SMP54005); Cardiolipin Biosynthesis CL(i-12:0/i-21:0/a-13:0/i-24:0) (SMP54006); Cardiolipin Biosynthesis CL(i-12:0/i-21:0/a-15:0/18:2(9Z,11Z)) (SMP54007); Cardiolipin Biosynthesis CL(i-12:0/i-21:0/a-15:0/a-13:0) (SMP54008); Cardiolipin Biosynthesis CL(i-12:0/i-21:0/a-15:0/a-15:0) (SMP54009); Cardiolipin Biosynthesis CL(i-12:0/i-21:0/a-15:0/a-17:0) (SMP54010); Cardiolipin Biosynthesis CL(i-12:0/i-21:0/a-15:0/a-21:0) (SMP54011); Cardiolipin Biosynthesis CL(i-12:0/i-21:0/a-15:0/a-25:0) (SMP54012); Cardiolipin Biosynthesis CL(i-12:0/i-21:0/a-15:0/i-12:0) (SMP54013); Cardiolipin Biosynthesis CL(i-12:0/i-21:0/a-15:0/i-13:0) (SMP54014); Cardiolipin Biosynthesis CL(i-12:0/i-21:0/a-15:0/i-14:0) (SMP54015); Cardiolipin Biosynthesis CL(i-12:0/i-21:0/a-15:0/i-15:0) (SMP54016); Cardiolipin Biosynthesis CL(i-12:0/i-21:0/a-15:0/i-16:0) (SMP54017); Cardiolipin Biosynthesis CL(i-12:0/i-21:0/a-15:0/i-17:0) (SMP54018); Cardiolipin Biosynthesis CL(i-12:0/i-21:0/a-15:0/i-18:0) (SMP54019); Cardiolipin Biosynthesis CL(i-12:0/i-21:0/a-15:0/i-19:0) (SMP54020); Cardiolipin Biosynthesis CL(i-12:0/i-21:0/a-15:0/i-20:0) (SMP54021); Cardiolipin Biosynthesis CL(i-12:0/i-21:0/a-15:0/i-21:0) (SMP54022); Cardiolipin Biosynthesis CL(i-12:0/i-21:0/a-15:0/i-22:0) (SMP54023); Cardiolipin Biosynthesis CL(i-12:0/i-21:0/a-15:0/i-24:0) (SMP54024); Cardiolipin Biosynthesis CL(i-12:0/i-21:0/a-17:0/18:2(9Z,11Z)) (SMP54025); Cardiolipin Biosynthesis CL(i-12:0/i-21:0/a-17:0/a-13:0) (SMP54026); Cardiolipin Biosynthesis CL(i-12:0/i-21:0/a-17:0/a-15:0) (SMP54027); Cardiolipin Biosynthesis CL(i-12:0/i-21:0/a-17:0/a-17:0) (SMP54028); Cardiolipin Biosynthesis CL(i-12:0/i-21:0/a-17:0/a-21:0) (SMP54029); Cardiolipin Biosynthesis CL(i-12:0/i-21:0/a-17:0/a-25:0) (SMP54030); Cardiolipin Biosynthesis CL(i-12:0/i-21:0/a-17:0/i-12:0) (SMP54031); Cardiolipin Biosynthesis CL(i-12:0/i-21:0/a-17:0/i-13:0) (SMP54032); Cardiolipin Biosynthesis CL(i-12:0/i-21:0/a-17:0/i-14:0) (SMP54033); Cardiolipin Biosynthesis CL(i-12:0/i-21:0/a-17:0/i-15:0) (SMP54034); Cardiolipin Biosynthesis CL(i-12:0/i-21:0/a-17:0/i-16:0) (SMP54035); Cardiolipin Biosynthesis CL(i-12:0/i-21:0/a-17:0/i-17:0) (SMP54036); Cardiolipin Biosynthesis CL(i-12:0/i-21:0/a-17:0/i-18:0) (SMP54037); Cardiolipin Biosynthesis CL(i-12:0/i-21:0/a-17:0/i-19:0) (SMP54038); Cardiolipin Biosynthesis CL(i-12:0/i-21:0/a-17:0/i-20:0) (SMP54039); Cardiolipin Biosynthesis CL(i-12:0/i-21:0/a-17:0/i-21:0) (SMP54040); Cardiolipin Biosynthesis CL(i-12:0/i-21:0/a-17:0/i-22:0) (SMP54041); Cardiolipin Biosynthesis CL(i-12:0/i-21:0/a-17:0/i-24:0) (SMP54042); Cardiolipin Biosynthesis CL(i-12:0/i-21:0/a-21:0/18:2(9Z,11Z)) (SMP54043); Cardiolipin Biosynthesis CL(i-12:0/i-21:0/a-21:0/a-13:0) (SMP54044); Cardiolipin Biosynthesis CL(i-12:0/i-21:0/a-21:0/a-15:0) (SMP54045); Cardiolipin Biosynthesis CL(i-12:0/i-21:0/a-21:0/a-17:0) (SMP54046); Cardiolipin Biosynthesis CL(i-12:0/i-21:0/a-21:0/a-21:0) (SMP54047); Cardiolipin Biosynthesis CL(i-12:0/i-21:0/a-21:0/a-25:0) (SMP54048); Cardiolipin Biosynthesis CL(i-12:0/i-21:0/a-21:0/i-12:0) (SMP54049); Cardiolipin Biosynthesis CL(i-12:0/i-21:0/a-21:0/i-13:0) (SMP54050); Cardiolipin Biosynthesis CL(i-12:0/i-21:0/a-21:0/i-14:0) (SMP54051); Cardiolipin Biosynthesis CL(i-12:0/i-21:0/a-21:0/i-15:0) (SMP54052); Cardiolipin Biosynthesis CL(i-12:0/i-21:0/a-21:0/i-16:0) (SMP54053); Cardiolipin Biosynthesis CL(i-12:0/i-21:0/a-21:0/i-17:0) (SMP54054); Cardiolipin Biosynthesis CL(i-12:0/i-21:0/a-21:0/i-18:0) (SMP54055); Cardiolipin Biosynthesis CL(i-12:0/i-21:0/a-21:0/i-19:0) (SMP54056); Cardiolipin Biosynthesis CL(i-12:0/i-21:0/a-21:0/i-20:0) (SMP54057); Cardiolipin Biosynthesis CL(i-12:0/i-21:0/a-21:0/i-21:0) (SMP54058); Cardiolipin Biosynthesis CL(i-12:0/i-21:0/a-21:0/i-22:0) (SMP54059); Cardiolipin Biosynthesis CL(i-12:0/i-21:0/a-21:0/i-24:0) (SMP54060); Cardiolipin Biosynthesis CL(i-12:0/i-21:0/a-25:0/18:2(9Z,11Z)) (SMP54061); Cardiolipin Biosynthesis CL(i-12:0/i-21:0/a-25:0/a-13:0) (SMP54062); Cardiolipin Biosynthesis CL(i-12:0/i-21:0/a-25:0/a-15:0) (SMP54063); Cardiolipin Biosynthesis CL(i-12:0/i-21:0/a-25:0/a-17:0) (SMP54064); Cardiolipin Biosynthesis CL(i-12:0/i-21:0/a-25:0/a-21:0) (SMP54065); Cardiolipin Biosynthesis CL(i-12:0/i-21:0/a-25:0/a-25:0) (SMP54066); Cardiolipin Biosynthesis CL(i-12:0/i-21:0/a-25:0/i-12:0) (SMP54067); Cardiolipin Biosynthesis CL(i-12:0/i-21:0/a-25:0/i-13:0) (SMP54068); Cardiolipin Biosynthesis CL(i-12:0/i-21:0/a-25:0/i-14:0) (SMP54069); Cardiolipin Biosynthesis CL(i-12:0/i-21:0/a-25:0/i-15:0) (SMP54070); Cardiolipin Biosynthesis CL(i-12:0/i-21:0/a-25:0/i-16:0) (SMP54071); Cardiolipin Biosynthesis CL(i-12:0/i-21:0/a-25:0/i-17:0) (SMP54072); Cardiolipin Biosynthesis CL(i-12:0/i-21:0/a-25:0/i-18:0) (SMP54073); Cardiolipin Biosynthesis CL(i-12:0/i-21:0/a-25:0/i-19:0) (SMP54074); Cardiolipin Biosynthesis CL(i-12:0/i-21:0/a-25:0/i-20:0) (SMP54075); Cardiolipin Biosynthesis CL(i-12:0/i-21:0/a-25:0/i-21:0) (SMP54076); Cardiolipin Biosynthesis CL(i-12:0/i-21:0/a-25:0/i-22:0) (SMP54077); Cardiolipin Biosynthesis CL(i-12:0/i-21:0/a-25:0/i-24:0) (SMP54078); Cardiolipin Biosynthesis CL(i-12:0/i-21:0/i-12:0/18:2(9Z,11Z)) (SMP54079); Cardiolipin Biosynthesis CL(i-12:0/i-21:0/i-12:0/a-13:0) (SMP54080); Cardiolipin Biosynthesis CL(i-12:0/i-21:0/i-12:0/a-15:0) (SMP54081); Cardiolipin Biosynthesis CL(i-12:0/i-21:0/i-12:0/a-17:0) (SMP54082); Cardiolipin Biosynthesis CL(i-12:0/i-21:0/i-12:0/a-21:0) (SMP54083); Cardiolipin Biosynthesis CL(i-12:0/i-21:0/i-12:0/a-25:0) (SMP54084); Cardiolipin Biosynthesis CL(i-12:0/i-21:0/i-12:0/i-12:0) (SMP54085); Cardiolipin Biosynthesis CL(i-12:0/i-21:0/i-12:0/i-13:0) (SMP54086); Cardiolipin Biosynthesis CL(i-12:0/i-21:0/i-12:0/i-14:0) (SMP54087); Cardiolipin Biosynthesis CL(i-12:0/i-21:0/i-12:0/i-15:0) (SMP54088); Cardiolipin Biosynthesis CL(i-12:0/i-21:0/i-12:0/i-16:0) (SMP54089); Cardiolipin Biosynthesis CL(i-12:0/i-21:0/i-12:0/i-17:0) (SMP54090); Cardiolipin Biosynthesis CL(i-12:0/i-21:0/i-12:0/i-18:0) (SMP54091); Cardiolipin Biosynthesis CL(i-12:0/i-21:0/i-12:0/i-19:0) (SMP54092); Cardiolipin Biosynthesis CL(i-12:0/i-21:0/i-12:0/i-20:0) (SMP54093); Cardiolipin Biosynthesis CL(i-12:0/i-21:0/i-12:0/i-21:0) (SMP54094); Cardiolipin Biosynthesis CL(i-12:0/i-21:0/i-12:0/i-22:0) (SMP54095); Cardiolipin Biosynthesis CL(i-12:0/i-21:0/i-12:0/i-24:0) (SMP54096); Cardiolipin Biosynthesis CL(i-12:0/i-21:0/i-13:0/18:2(9Z,11Z)) (SMP54097); Cardiolipin Biosynthesis CL(i-12:0/i-21:0/i-13:0/a-13:0) (SMP54098); Cardiolipin Biosynthesis CL(i-12:0/i-21:0/i-13:0/a-15:0) (SMP54099); Cardiolipin Biosynthesis CL(i-12:0/i-21:0/i-13:0/a-17:0) (SMP54100); Cardiolipin Biosynthesis CL(i-12:0/i-21:0/i-13:0/a-21:0) (SMP54101); Cardiolipin Biosynthesis CL(i-12:0/i-21:0/i-13:0/a-25:0) (SMP54102); Cardiolipin Biosynthesis CL(i-12:0/i-21:0/i-13:0/i-12:0) (SMP54103); Cardiolipin Biosynthesis CL(i-12:0/i-21:0/i-13:0/i-13:0) (SMP54104); Cardiolipin Biosynthesis CL(i-12:0/i-21:0/i-13:0/i-14:0) (SMP54105); Cardiolipin Biosynthesis CL(i-12:0/i-21:0/i-13:0/i-15:0) (SMP54106); Cardiolipin Biosynthesis CL(i-12:0/i-21:0/i-13:0/i-16:0) (SMP54107); Cardiolipin Biosynthesis CL(i-12:0/i-21:0/i-13:0/i-17:0) (SMP54108); Cardiolipin Biosynthesis CL(i-12:0/i-21:0/i-13:0/i-18:0) (SMP54109); Cardiolipin Biosynthesis CL(i-12:0/i-21:0/i-13:0/i-19:0) (SMP54110); Cardiolipin Biosynthesis CL(i-12:0/i-21:0/i-13:0/i-20:0) (SMP54111); Cardiolipin Biosynthesis CL(i-12:0/i-21:0/i-13:0/i-21:0) (SMP54112); Cardiolipin Biosynthesis CL(i-12:0/i-21:0/i-13:0/i-22:0) (SMP54113); Cardiolipin Biosynthesis CL(i-12:0/i-21:0/i-13:0/i-24:0) (SMP54114); Cardiolipin Biosynthesis CL(i-12:0/i-21:0/i-14:0/18:2(9Z,11Z)) (SMP54115); Cardiolipin Biosynthesis CL(i-12:0/i-21:0/i-14:0/a-13:0) (SMP54116); Cardiolipin Biosynthesis CL(i-12:0/i-21:0/i-14:0/a-15:0) (SMP54117); Cardiolipin Biosynthesis CL(i-12:0/i-21:0/i-14:0/a-17:0) (SMP54118); Cardiolipin Biosynthesis CL(i-12:0/i-21:0/i-14:0/a-21:0) (SMP54119); Cardiolipin Biosynthesis CL(i-12:0/i-21:0/i-14:0/a-25:0) (SMP54120); Cardiolipin Biosynthesis CL(i-12:0/i-21:0/i-14:0/i-12:0) (SMP54121); Cardiolipin Biosynthesis CL(i-12:0/i-21:0/i-14:0/i-13:0) (SMP54122); Cardiolipin Biosynthesis CL(i-12:0/i-21:0/i-14:0/i-14:0) (SMP54123); Cardiolipin Biosynthesis CL(i-12:0/i-21:0/i-14:0/i-15:0) (SMP54124); Cardiolipin Biosynthesis CL(i-12:0/i-21:0/i-14:0/i-16:0) (SMP54125); Cardiolipin Biosynthesis CL(i-12:0/i-21:0/i-14:0/i-17:0) (SMP54126); Cardiolipin Biosynthesis CL(i-12:0/i-21:0/i-14:0/i-18:0) (SMP54127); Cardiolipin Biosynthesis CL(i-12:0/i-21:0/i-14:0/i-19:0) (SMP54128); Cardiolipin Biosynthesis CL(i-12:0/i-21:0/i-14:0/i-20:0) (SMP54129); Cardiolipin Biosynthesis CL(i-12:0/i-21:0/i-14:0/i-21:0) (SMP54130); Cardiolipin Biosynthesis CL(i-12:0/i-21:0/i-14:0/i-22:0) (SMP54131); Cardiolipin Biosynthesis CL(i-12:0/i-21:0/i-14:0/i-24:0) (SMP54132); Cardiolipin Biosynthesis CL(i-12:0/i-21:0/i-15:0/18:2(9Z,11Z)) (SMP54133); Cardiolipin Biosynthesis CL(i-12:0/i-21:0/i-15:0/a-13:0) (SMP54134); Cardiolipin Biosynthesis CL(i-12:0/i-21:0/i-15:0/a-15:0) (SMP54135); Cardiolipin Biosynthesis CL(i-12:0/i-21:0/i-15:0/a-17:0) (SMP54136); Cardiolipin Biosynthesis CL(i-12:0/i-21:0/i-15:0/a-21:0) (SMP54137); Cardiolipin Biosynthesis CL(i-12:0/i-21:0/i-15:0/a-25:0) (SMP54138); Cardiolipin Biosynthesis CL(i-12:0/i-21:0/i-15:0/i-12:0) (SMP54139); Cardiolipin Biosynthesis CL(i-12:0/i-21:0/i-15:0/i-13:0) (SMP54140); Cardiolipin Biosynthesis CL(i-12:0/i-21:0/i-15:0/i-14:0) (SMP54141); Cardiolipin Biosynthesis CL(i-12:0/i-21:0/i-15:0/i-15:0) (SMP54142); Cardiolipin Biosynthesis CL(i-12:0/i-21:0/i-15:0/i-16:0) (SMP54143); Cardiolipin Biosynthesis CL(i-12:0/i-21:0/i-15:0/i-17:0) (SMP54144); Cardiolipin Biosynthesis CL(i-12:0/i-21:0/i-15:0/i-18:0) (SMP54145); Cardiolipin Biosynthesis CL(i-12:0/i-21:0/i-15:0/i-19:0) (SMP54146); Cardiolipin Biosynthesis CL(i-12:0/i-21:0/i-15:0/i-20:0) (SMP54147); Cardiolipin Biosynthesis CL(i-12:0/i-21:0/i-15:0/i-21:0) (SMP54148); Cardiolipin Biosynthesis CL(i-12:0/i-21:0/i-15:0/i-22:0) (SMP54149); Cardiolipin Biosynthesis CL(i-12:0/i-21:0/i-15:0/i-24:0) (SMP54150); Cardiolipin Biosynthesis CL(i-12:0/i-21:0/i-16:0/18:2(9Z,11Z)) (SMP54151); Cardiolipin Biosynthesis CL(i-12:0/i-21:0/i-16:0/a-13:0) (SMP54152); Cardiolipin Biosynthesis CL(i-12:0/i-21:0/i-16:0/a-15:0) (SMP54153); Cardiolipin Biosynthesis CL(i-12:0/i-21:0/i-16:0/a-17:0) (SMP54154); Cardiolipin Biosynthesis CL(i-12:0/i-21:0/i-16:0/a-21:0) (SMP54155); Cardiolipin Biosynthesis CL(i-12:0/i-21:0/i-16:0/a-25:0) (SMP54156); Cardiolipin Biosynthesis CL(i-12:0/i-21:0/i-16:0/i-12:0) (SMP54157); Cardiolipin Biosynthesis CL(i-12:0/i-21:0/i-16:0/i-13:0) (SMP54158); Cardiolipin Biosynthesis CL(i-12:0/i-21:0/i-16:0/i-14:0) (SMP54159); Cardiolipin Biosynthesis CL(i-12:0/i-21:0/i-16:0/i-15:0) (SMP54160); Cardiolipin Biosynthesis CL(i-12:0/i-21:0/i-16:0/i-16:0) (SMP54161); Cardiolipin Biosynthesis CL(i-12:0/i-21:0/i-16:0/i-17:0) (SMP54162); Cardiolipin Biosynthesis CL(i-12:0/i-21:0/i-16:0/i-18:0) (SMP54163); Cardiolipin Biosynthesis CL(i-12:0/i-21:0/i-16:0/i-19:0) (SMP54164); Cardiolipin Biosynthesis CL(i-12:0/i-21:0/i-16:0/i-20:0) (SMP54165); Cardiolipin Biosynthesis CL(i-12:0/i-21:0/i-16:0/i-21:0) (SMP54166); Cardiolipin Biosynthesis CL(i-12:0/i-21:0/i-16:0/i-22:0) (SMP54167); Cardiolipin Biosynthesis CL(i-12:0/i-21:0/i-16:0/i-24:0) (SMP54168); Cardiolipin Biosynthesis CL(i-12:0/i-21:0/i-17:0/18:2(9Z,11Z)) (SMP54169); Cardiolipin Biosynthesis CL(i-12:0/i-21:0/i-17:0/a-13:0) (SMP54170); Cardiolipin Biosynthesis CL(i-12:0/i-21:0/i-17:0/a-15:0) (SMP54171); Cardiolipin Biosynthesis CL(i-12:0/i-21:0/i-17:0/a-17:0) (SMP54172); Cardiolipin Biosynthesis CL(i-12:0/i-21:0/i-17:0/a-21:0) (SMP54173); Cardiolipin Biosynthesis CL(i-12:0/i-21:0/i-17:0/a-25:0) (SMP54174); Cardiolipin Biosynthesis CL(i-12:0/i-21:0/i-17:0/i-12:0) (SMP54175); Cardiolipin Biosynthesis CL(i-12:0/i-21:0/i-17:0/i-13:0) (SMP54176); Cardiolipin Biosynthesis CL(i-12:0/i-21:0/i-17:0/i-14:0) (SMP54177); Cardiolipin Biosynthesis CL(i-12:0/i-21:0/i-17:0/i-15:0) (SMP54178); Cardiolipin Biosynthesis CL(i-12:0/i-21:0/i-17:0/i-16:0) (SMP54179); Cardiolipin Biosynthesis CL(i-12:0/i-21:0/i-17:0/i-17:0) (SMP54180); Cardiolipin Biosynthesis CL(i-12:0/i-21:0/i-17:0/i-18:0) (SMP54181); Cardiolipin Biosynthesis CL(i-12:0/i-21:0/i-17:0/i-19:0) (SMP54182); Cardiolipin Biosynthesis CL(i-12:0/i-21:0/i-17:0/i-20:0) (SMP54183); Cardiolipin Biosynthesis CL(i-12:0/i-21:0/i-17:0/i-21:0) (SMP54184); Cardiolipin Biosynthesis CL(i-12:0/i-21:0/i-17:0/i-22:0) (SMP54185); Cardiolipin Biosynthesis CL(i-12:0/i-21:0/i-17:0/i-24:0) (SMP54186); Cardiolipin Biosynthesis CL(i-12:0/i-21:0/i-18:0/18:2(9Z,11Z)) (SMP54187); Cardiolipin Biosynthesis CL(i-12:0/i-21:0/i-18:0/a-13:0) (SMP54188); Cardiolipin Biosynthesis CL(i-12:0/i-21:0/i-18:0/a-15:0) (SMP54189); Cardiolipin Biosynthesis CL(i-12:0/i-21:0/i-18:0/a-17:0) (SMP54190); Cardiolipin Biosynthesis CL(i-12:0/i-21:0/i-18:0/a-21:0) (SMP54191); Cardiolipin Biosynthesis CL(i-12:0/i-21:0/i-18:0/a-25:0) (SMP54192); Cardiolipin Biosynthesis CL(i-12:0/i-21:0/i-18:0/i-12:0) (SMP54193); Cardiolipin Biosynthesis CL(i-12:0/i-21:0/i-18:0/i-13:0) (SMP54194); Cardiolipin Biosynthesis CL(i-12:0/i-21:0/i-18:0/i-14:0) (SMP54195); Cardiolipin Biosynthesis CL(i-12:0/i-21:0/i-18:0/i-15:0) (SMP54196); Cardiolipin Biosynthesis CL(i-12:0/i-21:0/i-18:0/i-16:0) (SMP54197); Cardiolipin Biosynthesis CL(i-12:0/i-21:0/i-18:0/i-17:0) (SMP54198); Cardiolipin Biosynthesis CL(i-12:0/i-21:0/i-18:0/i-18:0) (SMP54199); Cardiolipin Biosynthesis CL(i-12:0/i-21:0/i-18:0/i-19:0) (SMP54200); Cardiolipin Biosynthesis CL(i-12:0/i-21:0/i-18:0/i-20:0) (SMP54201); Cardiolipin Biosynthesis CL(i-12:0/i-21:0/i-18:0/i-21:0) (SMP54202); Cardiolipin Biosynthesis CL(i-12:0/i-21:0/i-18:0/i-22:0) (SMP54203); Cardiolipin Biosynthesis CL(i-12:0/i-21:0/i-18:0/i-24:0) (SMP54204); Cardiolipin Biosynthesis CL(i-12:0/i-21:0/i-19:0/18:2(9Z,11Z)) (SMP54205); Cardiolipin Biosynthesis CL(i-12:0/i-21:0/i-19:0/a-13:0) (SMP54206); Cardiolipin Biosynthesis CL(i-12:0/i-21:0/i-19:0/a-15:0) (SMP54207); Cardiolipin Biosynthesis CL(i-12:0/i-21:0/i-19:0/a-17:0) (SMP54208); Cardiolipin Biosynthesis CL(i-12:0/i-21:0/i-19:0/a-21:0) (SMP54209); Cardiolipin Biosynthesis CL(i-12:0/i-21:0/i-19:0/a-25:0) (SMP54210); Cardiolipin Biosynthesis CL(i-12:0/i-21:0/i-19:0/i-12:0) (SMP54211); Cardiolipin Biosynthesis CL(i-12:0/i-21:0/i-19:0/i-13:0) (SMP54212); Cardiolipin Biosynthesis CL(i-12:0/i-21:0/i-19:0/i-14:0) (SMP54213); Cardiolipin Biosynthesis CL(i-12:0/i-21:0/i-19:0/i-15:0) (SMP54214); Cardiolipin Biosynthesis CL(i-12:0/i-21:0/i-19:0/i-16:0) (SMP54215); Cardiolipin Biosynthesis CL(i-12:0/i-21:0/i-19:0/i-17:0) (SMP54216); Cardiolipin Biosynthesis CL(i-12:0/i-21:0/i-19:0/i-18:0) (SMP54217); Cardiolipin Biosynthesis CL(i-12:0/i-21:0/i-19:0/i-19:0) (SMP54218); Cardiolipin Biosynthesis CL(i-12:0/i-21:0/i-19:0/i-20:0) (SMP54219); Cardiolipin Biosynthesis CL(i-12:0/i-21:0/i-19:0/i-21:0) (SMP54220); Cardiolipin Biosynthesis CL(i-12:0/i-21:0/i-19:0/i-22:0) (SMP54221); Cardiolipin Biosynthesis CL(i-12:0/i-21:0/i-19:0/i-24:0) (SMP54222); Cardiolipin Biosynthesis CL(i-12:0/i-21:0/i-20:0/18:2(9Z,11Z)) (SMP54223); Cardiolipin Biosynthesis CL(i-12:0/i-21:0/i-20:0/a-13:0) (SMP54224); Cardiolipin Biosynthesis CL(i-12:0/i-21:0/i-20:0/a-17:0) (SMP54225); Cardiolipin Biosynthesis CL(i-12:0/i-21:0/i-20:0/a-21:0) (SMP54226); Cardiolipin Biosynthesis CL(i-12:0/i-21:0/i-20:0/a-25:0) (SMP54227); Cardiolipin Biosynthesis CL(i-12:0/i-21:0/i-20:0/i-12:0) (SMP54228); Cardiolipin Biosynthesis CL(i-12:0/i-21:0/i-20:0/i-13:0) (SMP54229); Cardiolipin Biosynthesis CL(i-12:0/i-21:0/i-20:0/i-14:0) (SMP54230); Cardiolipin Biosynthesis CL(i-12:0/i-21:0/i-20:0/i-15:0) (SMP54231); Cardiolipin Biosynthesis CL(i-12:0/i-21:0/i-20:0/i-16:0) (SMP54232); Cardiolipin Biosynthesis CL(i-12:0/i-21:0/i-20:0/i-17:0) (SMP54233); Cardiolipin Biosynthesis CL(i-12:0/i-21:0/i-20:0/i-18:0) (SMP54234); Cardiolipin Biosynthesis CL(i-12:0/i-21:0/i-20:0/i-19:0) (SMP54235); Cardiolipin Biosynthesis CL(i-12:0/i-21:0/i-20:0/i-20:0) (SMP54236); Cardiolipin Biosynthesis CL(i-12:0/i-21:0/i-20:0/i-21:0) (SMP54237); Cardiolipin Biosynthesis CL(i-12:0/i-21:0/i-20:0/i-22:0) (SMP54238); Cardiolipin Biosynthesis CL(i-12:0/i-21:0/i-20:0/i-24:0) (SMP54239); Cardiolipin Biosynthesis CL(i-12:0/i-21:0/i-21:0/18:2(9Z,11Z)) (SMP54240); Cardiolipin Biosynthesis CL(i-12:0/i-21:0/i-21:0/a-13:0) (SMP54241); Cardiolipin Biosynthesis CL(i-12:0/i-21:0/i-21:0/a-15:0) (SMP54242); Cardiolipin Biosynthesis CL(i-12:0/i-21:0/i-21:0/a-17:0) (SMP54243); Cardiolipin Biosynthesis CL(i-12:0/i-21:0/i-21:0/a-21:0) (SMP54244); Cardiolipin Biosynthesis CL(i-12:0/i-21:0/i-21:0/a-25:0) (SMP54245); Cardiolipin Biosynthesis CL(i-12:0/i-21:0/i-21:0/i-12:0) (SMP54246); Cardiolipin Biosynthesis CL(i-12:0/i-21:0/i-21:0/i-13:0) (SMP54247); Cardiolipin Biosynthesis CL(i-12:0/i-21:0/i-21:0/i-14:0) (SMP54248)